A KEGG organism pathway
Organism: Tichowtungia aerotolerans (Prokaryotes > Bacteria > Kiritimatiellota > Tichowtungia)
Genes are placed on KEGG's reference pathway by orthology. The organism may not use every step.

Reaction sequence 1:
(1) alpha-D-Glucose => alpha-D-Glucose 6-phosphate. ATP + alpha-D-Glucose <=> ADP + alpha-D-Glucose 6-phosphate (R01786, EC 2.7.1.1, 2.7.1.2). Catalysed by hexokinase: GT409_08495; glucokinase: GT409_10355.
(2) alpha-D-Glucose 6-phosphate <=> D-Fructose 6-phosphate (R13199, EC 5.3.1.9). Catalysed by glucose-6-phosphate isomerase: GT409_14985.
(3) D-Fructose 6-phosphate => D-Fructose 1,6-bisphosphate. ATP + D-Fructose 6-phosphate <=> ADP + D-Fructose 1,6-bisphosphate (R00756, EC 2.7.1.11). Catalysed by 6-phosphofructokinase 1: GT409_06995.
(4) D-Fructose 1,6-bisphosphate <=> Glycerone phosphate + D-Glyceraldehyde 3-phosphate (R01068, EC 4.1.2.13). Catalysed by fructose-bisphosphate aldolase, class II: fbaA (GT409_05620).
(5) Glycerone phosphate <=> D-Glyceraldehyde 3-phosphate. D-Glyceraldehyde 3-phosphate <=> Glycerone phosphate (R01015, EC 5.3.1.1). Catalysed by triosephosphate isomerase (TIM): GT409_05270.
(6) D-Glyceraldehyde 3-phosphate <=> 3-Phospho-D-glyceroyl phosphate. D-Glyceraldehyde 3-phosphate + Orthophosphate + NAD+ <=> 3-Phospho-D-glyceroyl phosphate + NADH + H+ (R01061, EC 1.2.1.12). Catalysed by glyceraldehyde 3-phosphate dehydrogenase (phosphorylating): gap (GT409_04850).
(7) 3-Phospho-D-glyceroyl phosphate <=> 3-Phospho-D-glycerate. ATP + 3-Phospho-D-glycerate <=> ADP + 3-Phospho-D-glyceroyl phosphate (R01512, EC 2.7.2.3). Catalysed by phosphoglycerate kinase: pgk (GT409_07975).
(8) 3-Phospho-D-glycerate <=> 2-Phospho-D-glycerate. 2-Phospho-D-glycerate <=> 3-Phospho-D-glycerate (R01518, EC 5.4.2.12). Catalysed by 2,3-bisphosphoglycerate-independent phosphoglycerate mutase: GT409_07295.
(9) 2-Phospho-D-glycerate <=> Phosphoenolpyruvate. 2-Phospho-D-glycerate <=> Phosphoenolpyruvate + H2O (R00658, EC 4.2.1.11). Catalysed by enolase 1/2/3: GT409_13495.
(10) Phosphoenolpyruvate => Pyruvate. ATP + Pyruvate <=> ADP + Phosphoenolpyruvate (R00200, EC 2.7.1.40). Catalysed by pyruvate kinase: pyk (GT409_06080).

Reaction sequence 2:
(1) beta-D-Glucose 6-phosphate => D-Glucono-1,5-lactone 6-phosphate. beta-D-Glucose 6-phosphate + NADP+ <=> D-Glucono-1,5-lactone 6-phosphate + NADPH + H+ (R02736, EC 1.1.1.363, 1.1.1.49). Catalysed by glucose-6-phosphate 1-dehydrogenase: zwf (GT409_15340). Alternatively: beta-D-Glucose 6-phosphate + NAD+ <=> D-Glucono-1,5-lactone 6-phosphate + NADH + H+ (R10907, EC 1.1.1.363). Catalysed by glucose-6-phosphate 1-dehydrogenase: zwf.
(2) D-Glucono-1,5-lactone 6-phosphate => 6-Phospho-D-gluconate. D-Glucono-1,5-lactone 6-phosphate + H2O <=> 6-Phospho-D-gluconate (R02035, EC 3.1.1.31). Catalysed by 6-phosphogluconolactonase: GT409_13530.
(3) 6-Phospho-D-gluconate => D-Ribulose 5-phosphate. 6-Phospho-D-gluconate + NADP+ <=> D-Ribulose 5-phosphate + CO2 + NADPH + H+ (R01528, EC 1.1.1.44). Catalysed by 6-phosphogluconate dehydrogenase: gnd (GT409_05165). Alternatively: 6-Phospho-D-gluconate + NAD+ <=> D-Ribulose 5-phosphate + CO2 + NADH + H+ (R10221, EC 1.1.1.343). Catalysed by 6-phosphogluconate dehydrogenase: gnd.

Reaction sequence 3:
(1) Glycine + Lipoylprotein <=> [Protein]-S8-aminomethyldihydrolipoyllysine + CO2 (R03425, EC 1.4.4.2). Catalysed by glycine cleavage system P protein (glycine dehydrogenase) subunit 1: GT409_11575; glycine cleavage system P protein (glycine dehydrogenase) subunit 2: GT409_11580.
(2) [Protein]-S8-aminomethyldihydrolipoyllysine + Tetrahydrofolate <=> Dihydrolipoylprotein + 5,10-Methylenetetrahydrofolate + Ammonia (R04125, EC 2.1.2.10). Catalysed by glycine cleavage system T protein (aminomethyltransferase): gcvT (GT409_09595).
(3) Dihydrolipoylprotein => Lipoylprotein. Dihydrolipoylprotein + NAD+ <=> Lipoylprotein + NADH + H+ (R03815, EC 1.8.1.4). Catalysed by dihydrolipoyl dehydrogenase: lpdA (GT409_11005).
(4) From the substrate of step 2: Glycine + Tetrahydrofolate => Ammonia + 5,10-Methylenetetrahydrofolate. Glycine + Tetrahydrofolate + NAD+ <=> 5,10-Methylenetetrahydrofolate + Ammonia + CO2 + NADH + H+ (R01221, EC 1.4.1.27). Catalysed by glycine cleavage system P protein (glycine dehydrogenase) subunit 1: GT409_11575; glycine cleavage system P protein (glycine dehydrogenase) subunit 2: GT409_11580; dihydrolipoyl dehydrogenase: lpdA; glycine cleavage system T protein (aminomethyltransferase): gcvT; glycine cleavage system H protein: gcvH (GT409_11110).

Reaction sequence 4:
(1) 3-Phospho-D-glycerate => 3-Phosphonooxypyruvate. 3-Phospho-D-glycerate + NAD+ <=> 3-Phosphonooxypyruvate + NADH + H+ (R01513, EC 1.1.1.95). Catalysed by D-3-phosphoglycerate dehydrogenase / 2-oxoglutarate reductase: GT409_15040.
(2) 3-Phosphonooxypyruvate => O-Phospho-L-serine. O-Phospho-L-serine + 2-Oxoglutarate <=> 3-Phosphonooxypyruvate + L-Glutamate (R04173, EC 2.6.1.52). Catalysed by phosphoserine aminotransferase: serC (GT409_08690).
(3) O-Phospho-L-serine => L-Serine. O-Phospho-L-serine + H2O <=> L-Serine + Orthophosphate (R00582, EC 3.1.3.3). Catalysed by phosphoserine / homoserine phosphotransferase: thrH (GT409_07145).

Reaction sequence 5:
(1) Oxaloacetate + Acetyl-CoA <=> Citrate. Citrate + CoA <=> Acetyl-CoA + H2O + Oxaloacetate (R00351, EC 2.3.3.1). Catalysed by citrate synthase: GT409_10600.
(2) Citrate => Isocitrate. Citrate <=> cis-Aconitate + H2O (R01325, EC 4.2.1.3). Catalysed by aconitate hydratase 2 / 2-methylisocitrate dehydratase: acnB (GT409_00285). Then: Isocitrate <=> cis-Aconitate + H2O (R01900, EC 4.2.1.3). Catalysed by aconitate hydratase 2 / 2-methylisocitrate dehydratase: acnB. Alternatively: Citrate <=> Isocitrate (R01324, EC 4.2.1.3). Catalysed by aconitate hydratase 2 / 2-methylisocitrate dehydratase: acnB.
(3) Isocitrate => 2-Oxoglutarate. Isocitrate + NADP+ <=> Oxalosuccinate + NADPH + H+ (R01899, EC 1.1.1.42). Catalysed by isocitrate dehydrogenase: GT409_00100. Then: Oxalosuccinate <=> 2-Oxoglutarate + CO2 (R00268, EC 1.1.1.42). Catalysed by isocitrate dehydrogenase: GT409_00100. Alternatively: Isocitrate + NADP+ <=> 2-Oxoglutarate + CO2 + NADPH + H+ (R00267, EC 1.1.1.42). Catalysed by isocitrate dehydrogenase: GT409_00100.

Reaction sequence 6:
(1) Pyruvate + Thiamin diphosphate => 2-(alpha-Hydroxyethyl)thiamine diphosphate. Pyruvate + Thiamin diphosphate <=> 2-(alpha-Hydroxyethyl)thiamine diphosphate + CO2 (R00014, EC 1.2.4.1). Catalysed by pyruvate dehydrogenase E1 component: aceE (GT409_11715).
(2) 2-(alpha-Hydroxyethyl)thiamine diphosphate + Enzyme N6-(lipoyl)lysine <=> [Dihydrolipoyllysine-residue acetyltransferase] S-acetyldihydrolipoyllysine + Thiamin diphosphate (R03270, EC 1.2.4.1). Catalysed by pyruvate dehydrogenase E1 component: aceE.
(3) [Dihydrolipoyllysine-residue acetyltransferase] S-acetyldihydrolipoyllysine => Acetyl-CoA + Enzyme N6-(dihydrolipoyl)lysine. Acetyl-CoA + Enzyme N6-(dihydrolipoyl)lysine <=> CoA + [Dihydrolipoyllysine-residue acetyltransferase] S-acetyldihydrolipoyllysine (R02569, EC 2.3.1.12). Catalysed by pyruvate dehydrogenase E2 component (dihydrolipoyllysine-residue acetyltransferase): GT409_11000, GT409_11720.
* Alternative to steps 1-3: Pyruvate => Acetyl-CoA. Pyruvate + CoA + NAD+ <=> Acetyl-CoA + CO2 + NADH + H+ (R00209, EC 1.2.1.104). Catalysed by pyruvate dehydrogenase E1 component: aceE; dihydrolipoyl dehydrogenase: lpdA; pyruvate dehydrogenase E2 component (dihydrolipoyllysine-residue acetyltransferase): GT409_11000, GT409_11720. Alternatively: 2 Reduced ferredoxin + Acetyl-CoA + CO2 + 2 H+ <=> 2 Oxidized ferredoxin + Pyruvate + CoA (R01196, EC 1.2.7.1). Catalysed by pyruvate-ferredoxin/flavodoxin oxidoreductase: nifJ (GT409_09300). Alternatively: Pyruvate + CoA + Oxidized flavodoxin <=> Acetyl-CoA + CO2 + Reduced flavodoxin (R10866, EC 1.2.8.1). Catalysed by pyruvate-ferredoxin/flavodoxin oxidoreductase: nifJ.
(4) Enzyme N6-(dihydrolipoyl)lysine => Enzyme N6-(lipoyl)lysine. Enzyme N6-(dihydrolipoyl)lysine + NAD+ <=> Enzyme N6-(lipoyl)lysine + NADH + H+ (R07618, EC 1.8.1.4). Catalysed by dihydrolipoyl dehydrogenase: lpdA.

Reaction sequence 7:
(1) L-Serine => O-Acetyl-L-serine. L-Serine + Acetyl-CoA <=> O-Acetyl-L-serine + CoA (R00586, EC 2.3.1.30). Catalysed by serine O-acetyltransferase: GT409_10840, GT409_12320.
(2) O-Acetyl-L-serine + Hydrogen sulfide => L-Cysteine. O-Acetyl-L-serine + Hydrogen sulfide <=> L-Cysteine + Acetate (R00897, EC 2.5.1.47). Catalysed by cysteine synthase: cysK (GT409_00410).

Reaction sequence 8:
(1) Acetyl-CoA <=> Acetyl phosphate. Acetyl-CoA + Orthophosphate <=> CoA + Acetyl phosphate (R00230, EC 2.3.1.8). Catalysed by phosphate acetyltransferase: pta (GT409_08915).
(2) Acetyl phosphate <=> Acetate. ATP + Acetate <=> ADP + Acetyl phosphate (R00315, EC 2.7.2.1). Catalysed by acetate kinase: GT409_08920.

Reaction sequence 9 (genes listed for only part of it):
(1) beta-D-Glucose 6-phosphate => D-Glucono-1,5-lactone 6-phosphate. Reaction R02736 (zwf), as in step 1 of reaction sequence 2. Alternatively: Reaction R10907 (zwf), as in step 1 of reaction sequence 2.
(2) D-Glucono-1,5-lactone 6-phosphate => 6-Phospho-D-gluconate. Reaction R02035 (GT409_13530), as in step 2 of reaction sequence 2.
(3) 6-Phospho-D-gluconate => D-Ribulose 5-phosphate. Reaction R01528 (gnd), as in step 3 of reaction sequence 2. Alternatively: Reaction R10221 (gnd), as in step 3 of reaction sequence 2.
(4) D-Ribulose 5-phosphate <=> D-Xylulose 5-phosphate (R01529, EC 5.1.3.1). Catalysed by ribulose-phosphate 3-epimerase: rpe (GT409_13680).
(5) From the product of step 3: D-Ribulose 5-phosphate <=> D-Ribose 5-phosphate. Reaction R01056. No gene is listed for this step.
(6) D-Ribose 5-phosphate + D-Xylulose 5-phosphate <=> Sedoheptulose 7-phosphate + D-Glyceraldehyde 3-phosphate. Sedoheptulose 7-phosphate + D-Glyceraldehyde 3-phosphate <=> D-Ribose 5-phosphate + D-Xylulose 5-phosphate (R01641, EC 2.2.1.1). Catalysed by transketolase: tkt (GT409_14425).
(7) Sedoheptulose 7-phosphate + D-Glyceraldehyde 3-phosphate <=> D-Erythrose 4-phosphate + D-Fructose 6-phosphate. Reaction R08575. No gene is listed for this step.
(8) D-Erythrose 4-phosphate + D-Xylulose 5-phosphate <=> D-Fructose 6-phosphate + D-Glyceraldehyde 3-phosphate. D-Fructose 6-phosphate + D-Glyceraldehyde 3-phosphate <=> D-Erythrose 4-phosphate + D-Xylulose 5-phosphate (R01067, EC 2.2.1.1). Catalysed by transketolase: tkt.
(9) D-Fructose 6-phosphate <=> alpha-D-Glucose 6-phosphate. Reaction R13199 (GT409_14985), as in step 2 of reaction sequence 1.
(10) alpha-D-Glucose 6-phosphate <=> beta-D-Glucose 6-phosphate (R02739, EC 5.3.1.9). Catalysed by glucose-6-phosphate isomerase: GT409_14985.

Reaction sequence 10 (genes listed for only part of it):
(1) D-Gluconic acid => 2-Dehydro-3-deoxy-D-gluconate. Reaction R01538. No gene is listed for this step.
(2) 2-Dehydro-3-deoxy-D-gluconate => 2-Dehydro-3-deoxy-6-phospho-D-gluconate. ATP + 2-Dehydro-3-deoxy-D-gluconate <=> ADP + 2-Dehydro-3-deoxy-6-phospho-D-gluconate (R01541, EC 2.7.1.45). Catalysed by 2-dehydro-3-deoxygluconokinase: GT409_02280, GT409_04815, GT409_05170, GT409_13170.
(3) 2-Dehydro-3-deoxy-6-phospho-D-gluconate <=> D-Glyceraldehyde 3-phosphate + Pyruvate (R05605, EC 4.1.2.14). Catalysed by 2-dehydro-3-deoxyphosphogluconate aldolase / (4S)-4-hydroxy-2-oxoglutarate aldolase: eda (GT409_02290), eda (GT409_04810).
(4) D-Glyceraldehyde 3-phosphate <=> 3-Phospho-D-glyceroyl phosphate. Reaction R01061 (gap), as in step 6 of reaction sequence 1.
(5) 3-Phospho-D-glyceroyl phosphate <=> 3-Phospho-D-glycerate. Reaction R01512 (pgk), as in step 7 of reaction sequence 1.

Further reactions:
* Acetyl-CoA => Malonyl-CoA. ATP + Acetyl-CoA + HCO3- <=> ADP + Orthophosphate + Malonyl-CoA (R00742, EC 6.4.1.2). Catalysed by acetyl-CoA carboxylase, biotin carboxylase subunit: accC (GT409_01780); acetyl-CoA carboxylase carboxyl transferase subunit alpha: GT409_14515; acetyl-CoA carboxylase carboxyl transferase subunit beta: GT409_15220; acetyl-CoA carboxylase biotin carboxyl carrier protein: accB (GT409_01785).
* Fumarate <=> (S)-Malate. (S)-Malate <=> Fumarate + H2O (R01082, EC 4.2.1.2). Catalysed by fumarate hydratase, class II: GT409_13255.
* D-Erythrose 4-phosphate + Glycerone phosphate => Sedoheptulose 1,7-bisphosphate. Sedoheptulose 1,7-bisphosphate <=> Glycerone phosphate + D-Erythrose 4-phosphate (R01829, EC 4.1.2.13). Catalysed by fructose-bisphosphate aldolase, class II: fbaA.
* Pyruvate => Phosphoenolpyruvate. ATP + Pyruvate + Orthophosphate <=> AMP + Phosphoenolpyruvate + Diphosphate (R00206, EC 2.7.9.1). Catalysed by pyruvate, orthophosphate dikinase: GT409_02085.
* Pyruvate => Oxaloacetate. ATP + Pyruvate + HCO3- <=> ADP + Orthophosphate + Oxaloacetate (R00344, EC 6.4.1.1). Catalysed by pyruvate carboxylase subunit B: GT409_13435.
* Glycine => L-Serine. 5,10-Methylenetetrahydrofolate + Glycine + H2O <=> Tetrahydrofolate + L-Serine (R00945, EC 2.1.2.1). Catalysed by glycine hydroxymethyltransferase: rpiB (GT409_03820).
* Hydroxypyruvate => D-Glycerate. D-Glycerate + NAD+ <=> Hydroxypyruvate + NADH + H+ (R01388, EC 1.1.1.29). Catalysed by glycerate dehydrogenase: GT409_09975.
* (S)-Malate <=> Pyruvate. (S)-Malate + NAD+ <=> Pyruvate + CO2 + NADH + H+ (R00214, EC 1.1.1.38). Catalysed by malate dehydrogenase (oxaloacetate-decarboxylating): GT409_15050.
* 10-Formyltetrahydrofolate => 5,10-Methenyltetrahydrofolate. 5,10-Methenyltetrahydrofolate + H2O <=> 10-Formyltetrahydrofolate + H+ (R01655, EC 3.5.4.9). Catalysed by methylenetetrahydrofolate dehydrogenase (NADP+) / methenyltetrahydrofolate cyclohydrolase: folD (GT409_00120).
* 5,10-Methenyltetrahydrofolate => 5,10-Methylenetetrahydrofolate. 5,10-Methylenetetrahydrofolate + NADP+ <=> 5,10-Methenyltetrahydrofolate + NADPH (R01220, EC 1.5.1.5). Catalysed by methylenetetrahydrofolate dehydrogenase (NADP+) / methenyltetrahydrofolate cyclohydrolase: folD.
* 5,10-Methylenetetrahydrofolate => 5-Methyltetrahydrofolate. 5-Methyltetrahydrofolate + NAD+ <=> 5,10-Methylenetetrahydrofolate + NADH + H+ (R07168, EC 1.5.1.54). Catalysed by methylenetetrahydrofolate reductase (NADH): metF (GT409_08445).
* Methanol => 2-(Methylthio)ethanesulfonate. Methanol + Coenzyme M <=> 2-(Methylthio)ethanesulfonate + H2O (R09098, EC 2.1.1.246). Catalysed by [methyl-Co(III) methanol/glycine betaine-specific corrinoid protein]:coenzyme M methyltransferase: GT409_09440.
* D-Ribose 5-phosphate <=> 5-Phospho-alpha-D-ribose 1-diphosphate. ATP + D-Ribose 5-phosphate <=> AMP + 5-Phospho-alpha-D-ribose 1-diphosphate (R01049, EC 2.7.6.1). Catalysed by ribose-phosphate pyrophosphokinase: prs (GT409_03285).
* (Z)-But-2-ene-1,2,3-tricarboxylate <=> (2S,3R)-3-Hydroxybutane-1,2,3-tricarboxylate. (2S,3R)-3-Hydroxybutane-1,2,3-tricarboxylate <=> (Z)-But-2-ene-1,2,3-tricarboxylate + H2O (R04425, EC 4.2.1.99). Catalysed by aconitate hydratase 2 / 2-methylisocitrate dehydratase: acnB.
* 2-Oxoglutarate => Succinyl-CoA. 2-Oxoglutarate + CoA + NAD+ <=> Succinyl-CoA + CO2 + NADH + H+ (R08549, EC 1.2.1.105). Catalysed by dihydrolipoyl dehydrogenase: lpdA.
* alpha-D-Glucose 6-phosphate <=> beta-D-Fructose 6-phosphate (R02740, EC 5.3.1.9). Catalysed by glucose-6-phosphate isomerase: GT409_14985.
* L-Serine => Ammonia + Pyruvate. L-Serine <=> Pyruvate + Ammonia (R00220, EC 4.3.1.19). Catalysed by threonine dehydratase: GT409_15130.

Name of this pathway: Carbon metabolism - Tichowtungia aerotolerans
KEGG pathway taer01200
Class: Pathway map

Carbon metabolism is the most basic aspect of life. This map presents an overall view of central carbon metabolism, where the number of carbons is shown for each compound denoted by a circle, excluding a cofactor (CoA, CoM, THF, or THMPT) that is replaced by an asterisk. The map contains carbon utilization pathways of glycolysis (map00010), pentose phosphate pathway (map00030), and citrate cycle (map00020), and six known carbon fixation pathways (map00710 and map00720) as well as some pathways of methane metabolism (map00680). The six carbon fixation pathways are: (1) reductive pentose phosphate cycle (Calvin cycle) in plants and cyanobacteria that perform oxygenic photosynthesis, (2) reductive citrate cycle in photosynthetic green sulfur bacteria and some chemolithoautotrophs, (3) 3-hydroxypropionate bi-cycle in photosynthetic green nonsulfur bacteria, two variants of 4-hydroxybutyrate pathways in Crenarchaeota called (4) hydroxypropionate-hydroxybutyrate cycle and (5) dicarboxylate-hydroxybutyrate cycle, and (6) reductive acetyl-CoA pathway in methanogenic bacteria.

Modules complete in this genome:
* Serine biosynthesis, glycerate-3P => serine (M00020)
* Cysteine biosynthesis, serine => cysteine (M00021)
* Citrate cycle, first carbon oxidation, oxaloacetate => 2-oxoglutarate (M00010)
* Glycolysis, core module involving three-carbon compounds (M00002)
* PRPP biosynthesis, ribose-5P => PRPP (M00005)
* Pentose phosphate pathway, oxidative phase, glucose-6P => ribulose-5P (M00006)
* Glycolysis (Embden-Meyerhof pathway), glucose => pyruvate (M00001)
* Glycine cleavage system (M00621)
* Phosphate acetyltransferase-acetate kinase pathway, acetyl-CoA => acetate (M00579)
* Pyruvate oxidation, pyruvate => acetyl-CoA (M00307)
